Lactobacillus reuteri strain I49 (Tjmoutinho/Lactobacillus): Anthocyanin biosynthesis
Organism: Limosilactobacillus reuteri
6 reactions and 1 gene.
The model file names no subsystems; reactions are grouped by the subsystem or pathway that their identifiers have in BiGG, VMH, KEGG or MetaCyc, so a group may be only a fragment of its pathway.

1. hydroxycinnamoyl-CoA:anthocyanidin 3,5-diglucoside 5-O-glucoside-6'''-O-hydroxycinnamoyltransferase (rxn07670_c), EC 2.3.1.153
   4-Coumaroyl-CoA + Pelargonin <=> CoA + Pelargonidin 3-O-beta-D-glucoside 5-O-(6-coumaroyl-beta-D-glucoside)  (cytosol)
   Genes: 1598_._258_._peg_._1840

2. hydroxycinnamoyl-CoA:anthocyanidin 3,5-diglucoside 5-O-glucoside-6'''-O-hydroxycinnamoyltransferase (rxn07721_c), EC 2.3.1.153
   Caffeoyl-CoA + Cyanin <=> CoA + Cyanidin 3-glucoside 5-caffeoylglucoside  (cytosol)
   Genes: 1598_._258_._peg_._1840

3. hydroxycinnamoyl-CoA:anthocyanidin 3,5-diglucoside 5-O-glucoside-6'''-O-hydroxycinnamoyltransferase (rxn07734_c), EC 2.3.1.153
   Caffeoyl-CoA + Delphin <=> CoA + Delphinidin 3-glucoside 5-caffoyl-glucoside  (cytosol)
   Genes: 1598_._258_._peg_._1840

4. hydroxycinnamoyl-CoA:anthocyanidin 3,5-diglucoside 5-O-glucoside-6'''-O-hydroxycinnamoyltransferase (rxn07673_c), EC 2.3.1.153
   4-Coumaroyl-CoA + Delphin <=> CoA + Delphinidin 3-O-beta-D-glucoside 5-O-(6-coumaroyl-beta-D-glucoside)  (cytosol)
   Genes: 1598_._258_._peg_._1840

5. hydroxycinnamoyl-CoA:anthocyanidin 3,5-diglucoside 5-O-glucoside-6'''-O-hydroxycinnamoyltransferase (rxn07720_c), EC 2.3.1.153
   Caffeoyl-CoA + Pelargonin <=> CoA + Pelargonidin 3-glucoside 5-caffeoylglucoside  (cytosol)
   Genes: 1598_._258_._peg_._1840

6. hydroxycinnamoyl-CoA:anthocyanidin 3,5-diglucoside 5-O-glucoside-6'''-O-hydroxycinnamoyltransferase (rxn07672_c), EC 2.3.1.153
   4-Coumaroyl-CoA + Cyanin <=> CoA + Cyanidin 3-O-beta-D-glucoside 5-O-(6-coumaroyl-beta-D-glucoside)  (cytosol)
   Genes: 1598_._258_._peg_._1840